Ribosome - Methylobacterium sp. XJLW
KEGG pathway metx03010
Organism: Methylobacterium sp. XJLW (Prokaryotes > Bacteria > Alphaproteobacteria > Methylobacterium)
Genes are placed on KEGG's reference pathway by orthology. The organism may not use every step.
Only part of this genome's gene assignments is listed here.
Class: Genetic Information Processing > Translation

Genes
  A3862_19800: 50S ribosomal protein L15 [K02876]
  A3862_11710: 50S ribosomal protein L25/general stress protein Ctc [K02897]
  A3862_12980: 50S ribosomal protein L28 [K02902]
  A3862_03850: 50S ribosomal protein L31 [K02909]
  A3862_13575: 50S ribosomal protein L33 [K02913]
  A3862_01595: 50S ribosomal protein L36 [K02919]
  A3862_19780: 50S ribosomal protein L6 [K02933]
  A3862_18545: 30S ribosomal protein S1 [K02945]
  A3862_19830: 30S ribosomal protein S11 [K02948]
  A3862_19685: 30S ribosomal protein S19 [K02965]
  A3862_03000: 30S ribosomal protein S21 [K02970]
  A3862_19675: 30S ribosomal protein S3 [K02982]
